One subsystem of KBase model GCF_000024005.1, a genome-scale metabolic model of Chitinophaga pinensis DSM 2588: 11 reactions and 20 genes.
The model file names no subsystems; reactions are grouped by the subsystem or pathway that their identifiers have in BiGG, VMH, KEGG or MetaCyc, so a group may be only a fragment of its pathway.

1. UDP-N-acetyl-D-glucosamine 2-epimerase, EC 3.2.1.183, 5.1.3.14
   H2O + UDP-N-acetylglucosamine -> UDP + N-Acetyl-D-mannosamine  (cytosol)
   Genes: CPIN_RS05365 and CPIN_RS23350 and CPIN_RS23555

2. N-acetyl-D-glucosamine 2-epimerase, EC 2.7.1.59, 5.1.3.8
   N-Acetyl-D-glucosamine <-> N-Acetyl-D-mannosamine  (cytosol)
   Genes: CPIN_RS26730

3. UDP-N-acetyl-D-glucosamine 4-epimerase, EC 5.1.3.2, 5.1.3.7
   UDP-N-acetylglucosamine <-> UDP-N-acetyl-D-galactosamine  (cytosol)
   Genes: CPIN_RS21420 and CPIN_RS23545 and CPIN_RS21395 and CPIN_RS00890 and CPIN_RS01535

4. N-Acetyl-D-glucosamine-6-phosphate amidohydrolase, EC 3.5.1.25
   H2O + N-Acetyl-D-glucosamine 6-phosphate <-> Acetate + D-Glucosamine phosphate  (cytosol)
   Genes: CPIN_RS05065

5. D-glucosamine-6-phosphate aminohydrolase (ketol isomerizing), EC 3.5.99.6
   H2O + D-Glucosamine phosphate -> NH3 + D-fructose-6-phosphate  (cytosol)
   Genes: CPIN_RS32490

6. D-Glucosamine 1-phosphate 1,6-phosphomutase, EC 5.4.2.10
   D-Glucosamine1-phosphate <-> D-Glucosamine phosphate  (cytosol)
   Genes: CPIN_RS09285

7. UDP-N-acetyl-D-glucosamine 2-epimerase, EC 5.1.3.14
   UDP-N-acetylglucosamine <-> UDP-N-acetyl-D-mannosamine  (cytosol)
   Genes: CPIN_RS05365 and CPIN_RS23350 and CPIN_RS23555

8. UDP-N-acetylmuramate:NADP+ oxidoreductase, EC 1.1.1.158, 1.3.1.98
   NADP + UDP-MurNAc <-> NADPH + H+ + UDP-N-acetylglucosamine enolpyruvate  (cytosol)
   Genes: CPIN_RS32510

9. Phosphoenolpyruvate:UDP-N-acetyl-D-glucosamine 1-carboxyvinyl-transferase, EC 2.5.1.7
   UDP-N-acetylglucosamine + Phosphoenolpyruvate <-> Phosphate + UDP-N-acetylglucosamine enolpyruvate  (cytosol)
   Genes: CPIN_RS05015

10. chitobiose N-acetylglucosaminohydrolase, EC 3.2.1.52
   H2O + Chitobiose -> 2 N-Acetyl-D-glucosamine  (cytosol)
   Genes: CPIN_RS09050 and CPIN_RS07470 and CPIN_RS26060 and CPIN_RS09625 and CPIN_RS24765 and CPIN_RS04130

11. Acetyl-CoA:D-glucosamine-1-phosphate N-acetyltransferase, EC 2.3.1.157
   Acetyl-CoA + D-Glucosamine1-phosphate -> CoA + H+ + N-Acetyl-D-glucosamine1-phosphate  (cytosol)

Subsystem: Amino sugar and nucleotide sugar metabolism